Plant polysaccharide degradation in Enterococcus faecalis T12
Subsystem of AGORA2 Enterococcus faecalis T12, a genome-scale metabolic model of Enterococcus faecalis T12, version 2.01. It holds 3 reactions.

reaction | equation | compartment | EC | gene rule | PMID
Beta-2-1 fructan degradation, extracellular | 2 H2O + Kestose (2 fru, 1 glc inulin-type fructo-oligosaccharide) -> 2 D-Fructose + D-glucose | extracellular space | 3.2.1.65 | - | -
Beta-2-1 fructan degradation, extracellular | 4 H2O + Kestopentaose (4 fru, 1 glc inulin-type fructo-oligosaccharide) -> 4 D-Fructose + D-glucose | extracellular space | 3.2.1.65 | - | -
Beta-2-1 fructan degradation, extracellular | 3 H2O + Kestotetraose (3 fru, 1 glc inulin-type fructo-oligosaccharide) -> 3 D-Fructose + D-glucose | extracellular space | 3.2.1.65 | - | -